Lipopolysaccharide biosynthesis in Methylococcus capsulatus str. Bath
Subsystem of KBase model GCF_000008325.1, a genome-scale metabolic model of Methylococcus capsulatus str. Bath. It holds 18 reactions and 10 genes.
The model file names no subsystems; reactions are grouped by the subsystem or pathway that their identifiers have in BiGG, VMH, KEGG or MetaCyc, so a group may be only a fragment of its pathway.

- H2O + Phosphoenolpyruvate + D-Arabinose5-phosphate -> Phosphate + 3-Deoxy-D-manno-octulosonate8-phosphate in the cytosol. phosphoenolpyruvate:D-arabinose-5-phosphate C-(1-carboxyvinyl)transferase (phosphate-hydrolysing, 2-carboxy-2-oxoethyl-forming) (EC 2.5.1.55, 4.1.2.16), encoded by kdsA [MCA_RS12325]. KEGG R03254.
- H2O + 3-Deoxy-D-manno-octulosonate8-phosphate -> Phosphate + KDO in the cytosol. 3-Deoxy-D-manno-octulosonate-8-phosphate 8-phosphohydrolase (EC 3.1.3.45), encoded by MCA_RS03665. KEGG R03350.
- CTP + KDO -> PPi + H+ + CMP-KDO in the cytosol. CTP:3-deoxy-D-manno-octulosonate cytidylyltransferase (EC 2.7.7.38), encoded by kdsB [MCA_RS03155]. KEGG R03351.
- CMP-KDO + Lipid IV(A) -> CMP + H+ + KDO-lipid IV(A) in the cytosol. CMP-3-deoxy-D-manno-oct-2-ulosonate:lipid IVA 3-deoxy-D-manno-oct-2-ulosonate transferase (EC 2.4.99.12), no gene assigned. KEGG R04658.
- CMP-KDO + KDO-lipid IV(A) -> CMP + H+ + kdo2-lipid iva in the cytosol. CMP-3-deoxy-D-manno-oct-2-ulosonate:(KDO)-lipid IVA 3-deoxy-D-manno-oct-2-ulosonate transferase (EC 2.4.99.13), no gene assigned. KEGG R06285.
- kdo2-lipid iva + Dodecanoyl-ACP -> Lauroyl-KDO2-lipid IV(A) + ACP in the cytosol. Endotoxin Synthesis (lauroyl transferase) (EC 2.3.1.-, 2.3.1.241), no gene assigned. KEGG R05146.
- Lauroyl-KDO2-lipid IV(A) + Myristoyl-ACP -> kdo2-lipid a + ACP in the cytosol. Endotoxin Synthesis (myristoyl transferase) (EC 2.3.1.-), no gene assigned. KEGG R05075.
- UDP-N-acetylglucosamine + H+ + HMA -> UDP-3-O-(beta-hydroxymyristoyl)-N-acetylglucosamine + ACP in the cytosol. (R)-3-Hydroxytetradecanoly-[acyl-carrier-protein]:UDP-N-acetyl-glucosamine 3-O-(3-hydroxytetradecanoyl)transferase (EC 2.3.1.129), encoded by lpxA [MCA_RS11990] and lpxA [MCA_RS01970]. KEGG R04567.
- H2O + UDP-3-O-(beta-hydroxymyristoyl)-N-acetylglucosamine <-> Acetate + UDP-3-O-(beta-hydroxymyristoyl)-D-glucosamine in the cytosol. UDP-3-O-[(3R)-3-hydroxymyristoyl]-N-acetylglucosamine amidohydrolase (EC 3.5.1.108), encoded by lpxC [MCA_RS11880]. KEGG R04587.
- UDP-3-O-(beta-hydroxymyristoyl)-D-glucosamine + HMA -> UDP-2,3-bis(3-hydroxytetradecanoyl)glucosamine + ACP in the cytosol. (3R)-3-hydroxymyristoyl-[acyl-carrier protein]:UDP-3-O-[(3R)-3-hydroxymyristoyl]-alpha-D-glucosamine N-acetyltransferase (EC 2.3.1.191), encoded by lpxD [MCA_RS12680]. KEGG R04550.
- UDP-2,3-bis(3-hydroxytetradecanoyl)glucosamine + Lipid X <-> UDP + Lipid A disaccharide in the cytosol. UDP-2,3-bis(3-hydroxytetradecanoyl)glucosamine:2,3-bis-(3-hydroxytetradecanoyl)-alpha-D-glucosaminyl-1-phosphate 2,3-bis(3-hydroxytetradecanoyl)-glucosaminyltransferase (EC 2.4.1.182), encoded by lpxB [MCA_RS01985]. KEGG R04606.
- ATP + Lipid A disaccharide <-> ADP + H+ + Lipid IV(A) in the cytosol. ATP:2,3,2',3'-tetrakis(3-hydroxytetradecanoyl)-D-glucosaminyl-beta-D-1,6-glucosaminyl-alpha-phosphate 4-O'-phosphotransferase (EC 2.7.1.130), encoded by lpxK [MCA_RS03145]. KEGG R04657.
- H2O + UDP-2,3-bis(3-hydroxytetradecanoyl)glucosamine -> 2 H+ + UMP + Lipid X in the cytosol. UDP-2,3-bis[(3R)-3-hydroxymyristoyl]-alpha-D-glucosamine 2,3-bis[(3R)-3-hydroxymyristoyl]-beta-D-glucosaminyl 1-phosphate phosphohydrolase (EC 3.6.1.54), encoded by MCA_RS06505. KEGG R04549.
- Sedoheptulose7-phosphate -> D-Glycero-D-manno-heptose7-phosphate in the cytosol. D-glycero-beta-D-manno-heptose-7-phosphate aldose-ketose-isomerase (EC 5.3.1.28), no gene assigned. KEGG R09768.
- ATP + D-Glycero-D-manno-heptose7-phosphate -> ADP + H+ + D-Glycero-D-manno-heptose1-7-bisphosphate in the cytosol. ATP:D-glycero-beta-D-manno-heptose 7-phosphate 1-phosphotransferase (EC 2.7.1.167), no gene assigned. KEGG R05646.
- H2O + D-Glycero-D-manno-heptose1-7-bisphosphate -> Phosphate + D-Glycero-D-manno-heptose1-phosphate in the cytosol. D-glycero-beta-D-manno-heptose 1,7-bisphosphate 7-phosphohydrolase (EC 3.1.3.82), encoded by gmhB [MCA_RS10040]. KEGG R05647.
- ATP + D-Glycero-D-manno-heptose1-phosphate -> PPi + ADP-D-glycero-D-manno-heptose in the cytosol. ATP:D-glycero-beta-D-manno-heptose 1-phosphate adenylyltransferase (EC 2.7.7.70), no gene assigned. KEGG R05644.
- ADP-D-glycero-D-manno-heptose -> ADP-L-glycero-D-manno-heptose in the cytosol. ADP-D-glycero-D-manno-heptose 6-epimerase (EC 5.1.3.20), no gene assigned. KEGG R05176.